# Biosynthesis of cofactors - Mycobacterium kokjensenii
KEGG pathway mkk01240
Organism: Mycobacterium kokjensenii (Prokaryotes > Bacteria > Actinomycetota > Mycolicibacter)
Genes are placed on KEGG's reference pathway by orthology. The organism may not use every step.
Only part of this genome's gene assignments is listed here.
Class: Pathway map

Lipoic acid biosynthesis, plants and bacteria, octanoyl-ACP => dihydrolipoyl-E2/H (module M00881, complete in this genome)
1) Octanoyl-[acp] => [Lipoyl-carrier protein E2]-N6-octanoyl-L-lysine. Octanoyl-[acp] + Lipoyl-carrier protein E2 <=> [Lipoyl-carrier protein E2]-N6-octanoyl-L-lysine + Acyl-carrier protein (R12427, EC 2.3.1.181). Catalysed by lipoyl(octanoyl) transferase: lipB (MU0083_001516).
2) [Lipoyl-carrier protein E2]-N6-octanoyl-L-lysine => Enzyme N6-(dihydrolipoyl)lysine. [Lipoyl-carrier protein E2]-N6-octanoyl-L-lysine + [Fe-S] cluster scaffold protein carrying a [4Fe-4S]2+ cluster + 2 S-Adenosyl-L-methionine + 2 Reduced [2Fe-2S] ferredoxin + 8 H+ <=> Enzyme N6-(dihydrolipoyl)lysine + [Fe-S] cluster scaffold protein + 2 Hydrogen sulfide + 4 Fe2+ + 2 L-Methionine + 2 5'-Deoxyadenosine + 2 Oxidized [2Fe-2S] ferredoxin (R12423, EC 2.8.1.8). Catalysed by lipoyl synthase: lipA (MU0083_001515).
3) From the substrate of step 1: Octanoyl-[acp] => [Glycine cleavage system H]-N6-octanoyl-L-lysine. Octanoyl-[acp] + Glycine cleavage system H <=> [Glycine cleavage system H]-N6-octanoyl-L-lysine + Acyl-carrier protein (R12428, EC 2.3.1.181). Catalysed by lipoyl(octanoyl) transferase: lipB.
4) [Glycine cleavage system H]-N6-octanoyl-L-lysine => Dihydrolipoylprotein. [Glycine cleavage system H]-N6-octanoyl-L-lysine + [Fe-S] cluster scaffold protein carrying a [4Fe-4S]2+ cluster + 2 S-Adenosyl-L-methionine + 2 Reduced [2Fe-2S] ferredoxin + 8 H+ <=> Dihydrolipoylprotein + [Fe-S] cluster scaffold protein + 2 Hydrogen sulfide + 4 Fe2+ + 2 L-Methionine + 2 5'-Deoxyadenosine + 2 Oxidized [2Fe-2S] ferredoxin (R12424, EC 2.8.1.8). Catalysed by lipoyl synthase: lipA.

Coenzyme A biosynthesis, pantothenate => CoA (module M00120, complete in this genome)
1) Pantothenate => D-4'-Phosphopantothenate. ATP + Pantothenate <=> ADP + D-4'-Phosphopantothenate (R03018, EC 2.7.1.33). Catalysed by type I pantothenate kinase: coaA (MU0083_000975).
2) D-4'-Phosphopantothenate => (R)-4'-Phosphopantothenoyl-L-cysteine. Reaction R04230 or R04231.
3) (R)-4'-Phosphopantothenoyl-L-cysteine => Pantetheine 4'-phosphate. Reaction R03269.
4) Pantetheine 4'-phosphate => Dephospho-CoA. ATP + Pantetheine 4'-phosphate <=> Diphosphate + Dephospho-CoA (R03035, EC 2.7.7.3). Catalysed by pantetheine-phosphate adenylyltransferase: coaD (MU0083_002486).
5) Dephospho-CoA => CoA. ATP + Dephospho-CoA <=> ADP + CoA (R00130, EC 2.7.1.24). Catalysed by dephospho-CoA kinase: coaE (MU0083_001679).

Adenine ribonucleotide biosynthesis, IMP => ADP,ATP (module M00049, complete in this genome)
1) IMP => N6-(1,2-Dicarboxyethyl)-AMP. Reaction R01135.
2) N6-(1,2-Dicarboxyethyl)-AMP => AMP. N6-(1,2-Dicarboxyethyl)-AMP <=> Fumarate + AMP (R01083, EC 4.3.2.2). Catalysed by adenylosuccinate lyase: purB (MU0083_003322).
3) AMP => ADP. Reaction R00127 or R00333.
4) ADP => ATP. ATP + NDP <=> ADP + Nucleoside triphosphate (R00331, EC 2.7.4.6). Catalysed by nucleoside-diphosphate kinase: ndk (MU0083_001294).

Siroheme biosynthesis, glutamyl-tRNA => siroheme (module M00846, partly present)
1) L-Glutamyl-tRNA(Glu) => (S)-4-Amino-5-oxopentanoate. Reaction R04109.
2) (S)-4-Amino-5-oxopentanoate => 5-Aminolevulinate. 5-Aminolevulinate <=> (S)-4-Amino-5-oxopentanoate (R02272, EC 5.4.3.8). Catalysed by glutamate-1-semialdehyde 2,1-aminomutase: hemL (MU0083_000466).
3) 5-Aminolevulinate => Porphobilinogen. 2 5-Aminolevulinate <=> Porphobilinogen + 2 H2O (R00036, EC 4.2.1.24). Catalysed by porphobilinogen synthase: hemB (MU0083_000451).
4) Porphobilinogen => Hydroxymethylbilane. 4 Porphobilinogen + H2O <=> Hydroxymethylbilane + 4 Ammonia (R00084, EC 2.5.1.61). Catalysed by hydroxymethylbilane synthase: hemC (MU0083_000449).
5) Hydroxymethylbilane => Uroporphyrinogen III. Reaction R03165.
6) Uroporphyrinogen III => Precorrin 2. 2 S-Adenosyl-L-methionine + Uroporphyrinogen III <=> 2 S-Adenosyl-L-homocysteine + Precorrin 2 (R03194, EC 2.1.1.107). Catalysed by uroporphyrin-III C-methyltransferase / precorrin-2 dehydrogenase / sirohydrochlorin ferrochelatase: cobA (MU0083_002403).
7) Precorrin 2 => Sirohydrochlorin. Precorrin 2 + NAD+ <=> Sirohydrochlorin + NADH + H+ (R03947, EC 1.3.1.76). Catalysed by uroporphyrin-III C-methyltransferase / precorrin-2 dehydrogenase / sirohydrochlorin ferrochelatase: cobA.
8) Sirohydrochlorin => Siroheme. Siroheme + 2 H+ <=> Fe2+ + Sirohydrochlorin (R02864, EC 4.99.1.4). Catalysed by uroporphyrin-III C-methyltransferase / precorrin-2 dehydrogenase / sirohydrochlorin ferrochelatase: cobA.

Heme biosynthesis, plants and bacteria, glutamate => heme (module M00121, partly present)
1) L-Glutamate => L-Glutamyl-tRNA(Glu). tRNA(Glu) + L-Glutamate + ATP <=> L-Glutamyl-tRNA(Glu) + Diphosphate + AMP (R05578, EC 6.1.1.17). Catalysed by glutamyl-tRNA synthetase: gltX (MU0083_002513).
2) L-Glutamyl-tRNA(Glu) => (S)-4-Amino-5-oxopentanoate. Reaction R04109.
3) (S)-4-Amino-5-oxopentanoate => 5-Aminolevulinate. Reaction R02272 (hemL), as in step 2 of module M00846.
4) 5-Aminolevulinate => Porphobilinogen. Reaction R00036 (hemB), as in step 3 of module M00846.
5) Porphobilinogen => Hydroxymethylbilane. Reaction R00084 (hemC), as in step 4 of module M00846.
6) Hydroxymethylbilane => Uroporphyrinogen III. Reaction R03165.
7) Uroporphyrinogen III => Coproporphyrinogen III. Uroporphyrinogen III <=> Coproporphyrinogen III + 4 CO2 (R03197, EC 4.1.1.37). Catalysed by uroporphyrinogen decarboxylase: hemE (MU0083_002266).
8) Coproporphyrinogen III => Protoporphyrinogen IX. Reaction R03220 or R06895.
9) Protoporphyrinogen IX => Protoporphyrin. Reaction R03222 or R09489 or R12605.
10) Protoporphyrin => Heme. Reaction R00310.

Pyrimidine ribonucleotide biosynthesis, UMP => UDP/UTP,CDP/CTP (module M00052, partly present)
1) UMP <=> UDP. ATP + UMP <=> ADP + UDP (R00158, EC 2.7.4.22). Catalysed by uridylate kinase: pyrH (MU0083_002426).
2) UDP <=> UTP. ATP + UDP <=> ADP + UTP (R00156, EC 2.7.4.6). Catalysed by nucleoside-diphosphate kinase: ndk.
3) UTP => CTP. Reaction R00571 or R00573.
4) CTP <=> CDP. ATP + CDP <=> ADP + CTP (R00570, EC 2.7.4.6). Catalysed by nucleoside-diphosphate kinase: ndk.

NAD biosynthesis, aspartate => quinolinate => NAD (module M00115, partly present)
1) L-Aspartate => Iminoaspartate. Reaction R00481 or R07410 or R07407.
2) Iminoaspartate => Quinolinate. Quinolinate + 2 H2O + Orthophosphate <=> Iminoaspartate + Glycerone phosphate (R04292, EC 2.5.1.72). Catalysed by quinolinate synthase: nadA (MU0083_002006).
3) Quinolinate => Nicotinate D-ribonucleotide. Nicotinate D-ribonucleotide + Diphosphate + CO2 <=> Quinolinate + 5-Phospho-alpha-D-ribose 1-diphosphate (R03348, EC 2.4.2.19). Catalysed by nicotinate-nucleotide pyrophosphorylase (carboxylating): nadC (MU0083_002004).
4) Nicotinate D-ribonucleotide => Deamino-NAD+. ATP + Nicotinate D-ribonucleotide <=> Diphosphate + Deamino-NAD+ (R03005, EC 2.7.7.18). Catalysed by nicotinate-nucleotide adenylyltransferase: nadD (MU0083_001315).
5) Deamino-NAD+ => NAD+. Reaction R00189 or R00257.

Pantothenate biosynthesis, 2-oxoisovalerate/spermine => pantothenate (module M00913, partly present)
1) 3-Methyl-2-oxobutanoic acid => 2-Dehydropantoate. 5,10-Methylenetetrahydrofolate + 3-Methyl-2-oxobutanoic acid + H2O <=> Tetrahydrofolate + 2-Dehydropantoate (R01226, EC 2.1.2.11). Catalysed by 3-methyl-2-oxobutanoate hydroxymethyltransferase: panB (MU0083_001505).
2) 2-Dehydropantoate => (R)-Pantoate. Reaction R02472.
3) New starting compound: Spermine => 3-Aminopropanal. Reaction R09076.
4) 3-Aminopropanal => beta-Alanine. 3-Aminopropanal + NAD+ + H2O <=> beta-Alanine + NADH + H+ (R00904, EC 1.2.1.3). Catalysed by aldehyde dehydrogenase (NAD+): MU0083_003215.
5) (R)-Pantoate + beta-Alanine => Pantothenate. ATP + (R)-Pantoate + beta-Alanine <=> AMP + Diphosphate + Pantothenate (R02473, EC 6.3.2.1). Catalysed by pantoate--beta-alanine ligase: panC (MU0083_003509).

Thiamine biosynthesis, archaea, AIR (+ NAD+) => TMP/TPP (module M00896, partly present)
1) Glycine + NAD+ => ADP-5-ethyl-4-methylthiazole-2-carboxylate. Reaction R12026.
2) ADP-5-ethyl-4-methylthiazole-2-carboxylate => 2-(2-Carboxy-4-methylthiazol-5-yl)ethyl phosphate. Reaction R10711.
3) New starting compound: Aminoimidazole ribotide => 4-Amino-2-methyl-5-(phosphooxymethyl)pyrimidine. Aminoimidazole ribotide + S-Adenosyl-L-methionine <=> 4-Amino-2-methyl-5-(phosphooxymethyl)pyrimidine + 5'-Deoxyadenosine + L-Methionine + Formate + CO (R03472, EC 4.1.99.17). Catalysed by phosphomethylpyrimidine synthase: thiC (MU0083_000344).
4) 4-Amino-2-methyl-5-(phosphooxymethyl)pyrimidine => 4-Amino-5-hydroxymethyl-2-methylpyrimidine diphosphate. ATP + 4-Amino-2-methyl-5-(phosphooxymethyl)pyrimidine <=> ADP + 4-Amino-5-hydroxymethyl-2-methylpyrimidine diphosphate (R04509, EC 2.7.4.7). Catalysed by hydroxymethylpyrimidine/phosphomethylpyrimidine kinase: thiD (MU0083_000343).
5) 4-Amino-5-hydroxymethyl-2-methylpyrimidine diphosphate + 2-(2-Carboxy-4-methylthiazol-5-yl)ethyl phosphate => Thiamin monophosphate. 4-Amino-5-hydroxymethyl-2-methylpyrimidine diphosphate + 2-(2-Carboxy-4-methylthiazol-5-yl)ethyl phosphate <=> Thiamin monophosphate + Diphosphate + CO2 (R10712, EC 2.5.1.3). Catalysed by thiamine-phosphate pyrophosphorylase: thiE (MU0083_000333).
6) Thiamin monophosphate => Thiamin diphosphate. Reaction R00617.

Further reactions
  Cobalt-precorrin 4 => Cobalt-precorrin 5A. Cobalt-precorrin 4 + S-Adenosyl-L-methionine <=> Cobalt-precorrin 5A + S-Adenosyl-L-homocysteine (R05810, EC 2.1.1.271). Catalysed by precorrin-4/cobalt-precorrin-4 C11-methyltransferase: cobM (MU0083_002905).
  Cobalt-dihydro-precorrin 6 => Cobalt-precorrin 7. Cobalt-dihydro-precorrin 6 + S-Adenosyl-L-methionine <=> Cobalt-precorrin 7 + S-Adenosyl-L-homocysteine + CO2 (R07774, EC 2.1.1.196). Catalysed by precorrin-6B C5,15-methyltransferase / cobalt-precorrin-6B C5,C15-methyltransferase: cbiE (MU0083_002906).
  Cobalt-precorrin 7 => Cobalt-precorrin 8. Cobalt-precorrin 7 + S-Adenosyl-L-methionine <=> Cobalt-precorrin 8 + S-Adenosyl-L-homocysteine (R07775, EC 2.1.1.289). Catalysed by precorrin-6B C5,15-methyltransferase / cobalt-precorrin-6B C5,C15-methyltransferase: cbiE.
  Isochorismate => 2-Succinyl-5-enolpyruvyl-6-hydroxy-3-cyclohexene-1-carboxylate. Isochorismate + 2-Oxoglutarate <=> 2-Succinyl-5-enolpyruvyl-6-hydroxy-3-cyclohexene-1-carboxylate + CO2 (R08165, EC 2.2.1.9). Catalysed by 2-succinyl-5-enolpyruvyl-6-hydroxy-3-cyclohexene-1-carboxylate synthase: menD (MU0083_000492).
  2-Succinylbenzoate => 2-Succinylbenzoyl-CoA. ATP + 2-Succinylbenzoate + CoA <=> AMP + Diphosphate + 2-Succinylbenzoyl-CoA (R04030, EC 6.2.1.26). Catalysed by o-succinylbenzoate---CoA ligase: menE (MU0083_000479).
  1,4-Dihydroxy-2-naphthoyl-CoA => 1,4-Dihydroxy-2-naphthoate. 1,4-Dihydroxy-2-naphthoyl-CoA + H2O <=> 1,4-Dihydroxy-2-naphthoate + CoA (R07262, EC 3.1.2.28). Catalysed by 1,4-dihydroxy-2-naphthoyl-CoA hydrolase: MU0083_001832.
  Precorrin 4 => Precorrin 5. S-Adenosyl-L-methionine + Precorrin 4 <=> S-Adenosyl-L-homocysteine + Precorrin 5 (R05181, EC 2.1.1.133). Catalysed by precorrin-4/cobalt-precorrin-4 C11-methyltransferase: cobM.
  Precorrin 5 => Precorrin 6X. Precorrin 6X + Acetate + S-Adenosyl-L-homocysteine <=> Precorrin 5 + S-Adenosyl-L-methionine + H2O (R05219, EC 2.1.1.152). Catalysed by precorrin-6A synthase: cobF (MU0083_002919).
  Precorrin 6Y => Precorrin 8X. 2 S-Adenosyl-L-methionine + Precorrin 6Y <=> 2 S-Adenosyl-L-homocysteine + Precorrin 8X + CO2 (R05149, EC 2.1.1.132). Catalysed by precorrin-6B C5,15-methyltransferase / cobalt-precorrin-6B C5,C15-methyltransferase: cbiE.
  Hydrogenobyrinate a,c diamide => Cob(II)yrinate a,c diamide. Hydrogenobyrinate a,c diamide + Cobalt ion + ATP + H2O <=> Cob(II)yrinate a,c diamide + Orthophosphate + ADP + H+ (R05227, EC 6.6.1.2). Catalysed by cobaltochelatase CobN: cobN (MU0083_002920).
  GTP => 2,5-Diamino-6-(5-phospho-D-ribosylamino)pyrimidin-4(3H)-one. GTP + 4 H2O <=> Formate + 2,5-Diamino-6-(5-phospho-D-ribosylamino)pyrimidin-4(3H)-one + 2 Orthophosphate (R00425, EC 3.5.4.25). Catalysed by 3,4-dihydroxy 2-butanone 4-phosphate synthase / GTP cyclohydrolase II: MU0083_002134.
  2,5-Diamino-6-(5-phospho-D-ribosylamino)pyrimidin-4(3H)-one => 5-Amino-6-(5'-phosphoribosylamino)uracil. 2,5-Diamino-6-(5-phospho-D-ribosylamino)pyrimidin-4(3H)-one + H2O <=> 5-Amino-6-(5'-phosphoribosylamino)uracil + Ammonia (R03459, EC 3.5.4.26). Catalysed by diaminohydroxyphosphoribosylaminopyrimidine deaminase / 5-amino-6-(5-phosphoribosylamino)uracil reductase: ribD (MU0083_002138).
  5-Amino-6-(5'-phosphoribosylamino)uracil => 5-Amino-6-(5'-phospho-D-ribitylamino)uracil. 5-Amino-6-(5'-phospho-D-ribitylamino)uracil + NADP+ <=> 5-Amino-6-(5'-phosphoribosylamino)uracil + NADPH + H+ (R03458, EC 1.1.1.193). Catalysed by diaminohydroxyphosphoribosylaminopyrimidine deaminase / 5-amino-6-(5-phosphoribosylamino)uracil reductase: ribD.
  D-Ribulose 5-phosphate => L-3,4-Dihydroxybutan-2-one 4-phosphate. D-Ribulose 5-phosphate <=> L-3,4-Dihydroxybutan-2-one 4-phosphate + Formate (R07281, EC 4.1.99.12). Catalysed by 3,4-dihydroxy 2-butanone 4-phosphate synthase / GTP cyclohydrolase II: MU0083_002134.
  5-Amino-6-(1-D-ribitylamino)uracil + L-3,4-Dihydroxybutan-2-one 4-phosphate => 6,7-Dimethyl-8-(D-ribityl)lumazine. 5-Amino-6-(1-D-ribitylamino)uracil + L-3,4-Dihydroxybutan-2-one 4-phosphate <=> 6,7-Dimethyl-8-(D-ribityl)lumazine + 2 H2O + Orthophosphate (R04457, EC 2.5.1.78). Catalysed by 6,7-dimethyl-8-ribityllumazine synthase: ribH (MU0083_002133).
  Cob(II)yrinate a,c diamide => Adenosyl cobyrinate a,c diamide. 2 ATP + 2 Cob(II)yrinate a,c diamide + [Reduced NADPH---hemoprotein reductase] <=> 2 Triphosphate + 2 Adenosyl cobyrinate a,c diamide + [Oxidized NADPH---hemoprotein reductase] (R12184, EC 2.5.1.17). Catalysed by cob(I)alamin adenosyltransferase: cobO (MU0083_002909).
  Adenosyl cobyrinate hexaamide => Adenosyl cobinamide. ATP + Adenosyl cobyrinate hexaamide + (R)-1-Aminopropan-2-ol <=> ADP + Orthophosphate + Adenosyl cobinamide (R07302, EC 6.3.1.10). Catalysed by adenosylcobinamide-phosphate synthase: MU0083_002911.
  Adenosyl cobyrinate hexaamide => Adenosyl cobinamide phosphate. Adenosyl cobyrinate hexaamide + D-1-Aminopropan-2-ol O-phosphate + ATP <=> Adenosyl cobinamide phosphate + ADP + Orthophosphate (R06529, EC 6.3.1.10). Catalysed by adenosylcobinamide-phosphate synthase: MU0083_002911.
  Dimethylbenzimidazole => N1-(5-Phospho-alpha-D-ribosyl)-5,6-dimethylbenzimidazole. Nicotinate D-ribonucleotide + Dimethylbenzimidazole <=> Nicotinate + N1-(5-Phospho-alpha-D-ribosyl)-5,6-dimethylbenzimidazole + H+ (R04148, EC 2.4.2.21). Catalysed by nicotinate-nucleotide--dimethylbenzimidazole phosphoribosyltransferase: cobT (MU0083_001525).
  Glycine => Iminoglycine. Glycine + Oxygen <=> Iminoglycine + Hydrogen peroxide (R07463, EC 1.4.3.19). Catalysed by glycine oxidase: thiO (MU0083_000334).
  D-Fructose 6-phosphate => D-Mannose 6-phosphate. D-Mannose 6-phosphate <=> D-Fructose 6-phosphate (R00772, EC 5.3.1.8). Catalysed by mannose-6-phosphate isomerase: manA (MU0083_002780).
  7,8-Dihydroneopterin => 6-(Hydroxymethyl)-7,8-dihydropterin. 7,8-Dihydroneopterin <=> Glycolaldehyde + 6-(Hydroxymethyl)-7,8-dihydropterin (R03504, EC 4.1.2.25). Catalysed by 7,8-dihydroneopterin aldolase/epimerase/oxygenase: folB (MU0083_003514).
  6-(Hydroxymethyl)-7,8-dihydropterin => Dihydropteroate. 6-(Hydroxymethyl)-7,8-dihydropterin + 4-Aminobenzoate <=> Dihydropteroate + H2O (R03066, EC 2.5.1.15). Catalysed by dihydropteroate synthase: folP (MU0083_003515).
  6-Hydroxymethyl-7,8-dihydropterin diphosphate => Dihydropteroate. 6-Hydroxymethyl-7,8-dihydropterin diphosphate + 4-Aminobenzoate <=> Diphosphate + Dihydropteroate (R03067, EC 2.5.1.15). Catalysed by dihydropteroate synthase: folP.
  2-Oxo-3-hydroxy-4-phosphobutanoate <=> O-Phospho-4-hydroxy-L-threonine. O-Phospho-4-hydroxy-L-threonine + 2-Oxoglutarate <=> 2-Oxo-3-hydroxy-4-phosphobutanoate + L-Glutamate (R05085, EC 2.6.1.52). Catalysed by phosphoserine aminotransferase: serC (MU0083_000755).
  Pyridoxine phosphate => Pyridoxal phosphate. Pyridoxine phosphate + Oxygen <=> Hydrogen peroxide + Pyridoxal phosphate (R00278, EC 1.4.3.5). Catalysed by pyridoxamine 5'-phosphate oxidase: pdxH (MU0083_000759).
  L-Glutamine => Carbamoyl phosphate. 2 ATP + L-Glutamine + HCO3- + H2O <=> 2 ADP + Orthophosphate + L-Glutamate + Carbamoyl phosphate (R00575, EC 6.3.5.5). Catalysed by carbamoyl-phosphate synthase large subunit: carB (MU0083_002158); carbamoyl-phosphate synthase small subunit: carA (MU0083_002159).
  Orotate + 5-Phospho-alpha-D-ribose 1-diphosphate => Orotidine 5'-phosphate. Orotidine 5'-phosphate + Diphosphate <=> Orotate + 5-Phospho-alpha-D-ribose 1-diphosphate (R01870, EC 2.4.2.10). Catalysed by orotate phosphoribosyltransferase: pyrE (MU0083_000295).
  Orotidine 5'-phosphate => UMP. Orotidine 5'-phosphate <=> UMP + CO2 (R00965, EC 4.1.1.23). Catalysed by orotidine-5'-phosphate decarboxylase: pyrF (MU0083_002157).
  (2S)-2-Phospholactate => (2S)-Lactyl-2-diphospho-5'-guanosine. (2S)-2-Phospholactate + GTP <=> (2S)-Lactyl-2-diphospho-5'-guanosine + Diphosphate (R09397, EC 2.7.7.68). Catalysed by 2-phospho-L-lactate/phosphoenolpyruvate guanylyltransferase: cofC (MU0083_002503).
  (2S)-Lactyl-2-diphospho-5'-guanosine + 7,8-Didemethyl-8-hydroxy-5-deazariboflavin => Coenzyme F420-0. 7,8-Didemethyl-8-hydroxy-5-deazariboflavin + (2S)-Lactyl-2-diphospho-5'-guanosine <=> Coenzyme F420-0 + GMP (R09398, EC 2.7.8.28). Catalysed by LPPG:FO 2-phospho-L-lactate transferase: cofD (MU0083_002786).
  7,8-Diaminononanoate => Dethiobiotin. ATP + 7,8-Diaminononanoate + CO2 <=> ADP + Orthophosphate + Dethiobiotin (R03182, EC 6.3.3.3). Catalysed by dethiobiotin synthetase: bioD (MU0083_002014).
  Dethiobiotin => Biotin. Dethiobiotin + Sulfur donor + 2 S-Adenosyl-L-methionine + 2 e- + 2 H+ <=> Biotin + 2 L-Methionine + 2 5'-Deoxyadenosine (R01078, EC 2.8.1.6). Catalysed by biotin synthase: bioB (MU0083_002011).
  GTP => (8S)-3',8-Cyclo-7,8-dihydroguanosine 5'-triphosphate. GTP + S-Adenosyl-L-methionine + Reduced acceptor <=> (8S)-3',8-Cyclo-7,8-dihydroguanosine 5'-triphosphate + 5'-Deoxyadenosine + L-Methionine + Acceptor (R09394, EC 4.1.99.22). Catalysed by GTP 3',8-cyclase: moaA (MU0083_000743).
  (8S)-3',8-Cyclo-7,8-dihydroguanosine 5'-triphosphate => Precursor Z. (8S)-3',8-Cyclo-7,8-dihydroguanosine 5'-triphosphate + H2O <=> Precursor Z + Diphosphate (R11372, EC 4.6.1.17). Catalysed by cyclic pyranopterin monophosphate synthase: moaC (MU0083_000738).
  8-Amino-7-(carboxyamino)nonanoate => Dethiobiotin. 8-Amino-7-(carboxyamino)nonanoate + ATP <=> Dethiobiotin + ADP + Orthophosphate (R12934, EC 6.3.3.3). Catalysed by dethiobiotin synthetase: bioD.
  Tetrahydrofolate => 5,10-Methylenetetrahydrofolate. 5,10-Methylenetetrahydrofolate + Glycine + H2O <=> Tetrahydrofolate + L-Serine (R00945, EC 2.1.2.1). Catalysed by glycine hydroxymethyltransferase: glyA (MU0083_000977).
  L-Glutamate => gamma-L-Glutamyl-L-cysteine. ATP + L-Glutamate + L-Cysteine <=> ADP + Orthophosphate + gamma-L-Glutamyl-L-cysteine (R00894, EC 6.3.2.2). Catalysed by glutamate---cysteine ligase: egtA (MU0083_003606).
  D-Ribose 5-phosphate + D-Glyceraldehyde 3-phosphate + L-Glutamine => Pyridoxal phosphate. D-Ribose 5-phosphate + D-Glyceraldehyde 3-phosphate + L-Glutamine <=> Pyridoxal phosphate + L-Glutamate + 3 H2O + Orthophosphate (R10089, EC 4.3.3.6). Catalysed by pyridoxal 5'-phosphate synthase pdxS subunit: pdxS (MU0083_002229); pyridoxal 5'-phosphate synthase pdxT subunit: pdxT (MU0083_002227).
  Chorismate => 4-Amino-4-deoxychorismate. Chorismate + L-Glutamine <=> 4-Amino-4-deoxychorismate + L-Glutamate (R01716, EC 2.6.1.85). Catalysed by para-aminobenzoate synthetase component I: MU0083_000899.
  Phylloquinone => Phylloquinol. Phylloquinone + NADH + H+ <=> Phylloquinol + NAD+ (R03816, EC 1.6.5.2). Catalysed by NAD(P)H dehydrogenase (quinone): wrbA (MU0083_000176).
  GTP => 7,8-Dihydroneopterin 3'-triphosphate. GTP + H2O <=> 7,8-Dihydroneopterin 3'-triphosphate + Formate (R00424, EC 3.5.4.16). Catalysed by GTP cyclohydrolase IA: folE (MU0083_003516).
  4-Methyl-5-(2-phosphooxyethyl)thiazole + 4-Amino-5-hydroxymethyl-2-methylpyrimidine diphosphate => Thiamin monophosphate. 4-Amino-5-hydroxymethyl-2-methylpyrimidine diphosphate + 4-Methyl-5-(2-phosphooxyethyl)thiazole <=> Diphosphate + Thiamin monophosphate (R03223, EC 2.5.1.3). Catalysed by thiamine-phosphate pyrophosphorylase: thiE.
  Menaquinone => Menaquinol. Menaquinone + H+ + NADH <=> Menaquinol + NAD+ (R02964, EC 1.6.5.2). Catalysed by NAD(P)H dehydrogenase (quinone): wrbA.
  4-Amino-5-hydroxymethyl-2-methylpyrimidine => 4-Amino-2-methyl-5-(phosphooxymethyl)pyrimidine. ATP + 4-Amino-5-hydroxymethyl-2-methylpyrimidine <=> ADP + 4-Amino-2-methyl-5-(phosphooxymethyl)pyrimidine (R03471, EC 2.7.1.49). Catalysed by hydroxymethylpyrimidine/phosphomethylpyrimidine kinase: thiD.
  Enzyme N6-(dihydrolipoyl)lysine <=> Enzyme N6-(lipoyl)lysine. Enzyme N6-(dihydrolipoyl)lysine + NAD+ <=> Enzyme N6-(lipoyl)lysine + NADH + H+ (R07618, EC 1.8.1.4). Catalysed by dihydrolipoyl dehydrogenase: lpdA (MU0083_000398).
  L-Methionine => S-Adenosyl-L-methionine. Orthophosphate + Diphosphate + S-Adenosyl-L-methionine <=> ATP + L-Methionine + H2O (R00177, EC 2.5.1.6). Catalysed by S-adenosylmethionine synthetase: metK (MU0083_002152).
  Cob(I)alamin => Cobamide coenzyme. ATP + Cob(I)alamin <=> Triphosphate + Cobamide coenzyme (R01492, EC 2.5.1.17). Catalysed by cob(I)alamin adenosyltransferase: cobO.
  Reduced FMN => Dimethylbenzimidazole. Reduced FMN + Oxygen <=> Dimethylbenzimidazole + D-Erythrose 4-phosphate + H2O (R09083, EC 1.13.11.79). Catalysed by 5,6-dimethylbenzimidazole synthase: bluB (MU0083_000246).

Other genes on the map
  folK (MU0083_003513): 2-amino-4-hydroxy-6-hydroxymethyldihydropteridine diphosphokinase [K00950; EC 2.7.6.3]

Modules complete in this genome
  Adenine ribonucleotide biosynthesis, IMP => ADP,ATP (M00049)
  Pantothenate biosynthesis, valine/L-aspartate => pantothenate (M00119)
  Coenzyme A biosynthesis, pantothenate => CoA (M00120)
  Cobalamin biosynthesis, cobyrinate a,c-diamide => cobalamin (M00122)
  Biotin biosynthesis, pimeloyl-ACP/CoA => biotin (M00123)
  Lipoic acid biosynthesis, plants and bacteria, octanoyl-ACP => dihydrolipoyl-E2/H (M00881)
  Pyridoxal phosphate biosynthesis, R5P + glyceraldehyde-3P + glutamine => pyridoxal-P (M00916)
